29385.324 (emmamglass/PATHGENN): staphyloxanthin biosynthesis
Organism: Staphylococcus saprophyticus
3 reactions and 1 gene.
The model file names no subsystems; reactions are grouped by the subsystem or pathway that their identifiers have in BiGG, VMH, KEGG or MetaCyc, so a group may be only a fragment of its pathway.
The model names genes by KEGG entries, such as sxy:BE24_11825. These are probably homologs, not this organism's own genes.

1. 4,4'-Diapophytoene:Fad Oxidoreductase (rxn16593_c), EC 1.3.8.2
   FADH2 + 4,4'-Diaponeurosporene -> (6E,8E,10E,12E,14E,16E,18E)-2,6,10,15,19,23-hexamethyltetracosa-2,6,8,10,12,14,16,18,22-nonaene + FAD  (cytosol)
   Genes: sxy:BE24_11825

2. 4,4'-Diapophytoene:Fad Oxidoreductase (rxn16592_c), EC 1.3.8.2
   (6E,8E,10E,12E,14E,16E,18E)-2,6,10,15,19,23-hexamethyltetracosa-2,6,8,10,12,14,16,18,22-nonaene + FADH2 -> FAD + (6E,8E,10E,12E,14E,18E)-2,6,10,15,19,23-hexamethyltetracosa-2,6,8,10,12,14,18,22-octaene  (cytosol)
   Genes: sxy:BE24_11825

3. 4,4'-Diapophytoene:Fad Oxidoreductase (rxn16565_c), EC 1.3.8.2
   (6E,8E,10E,12E,14E,18E)-2,6,10,15,19,23-hexamethyltetracosa-2,6,8,10,12,14,18,22-octaene + FADH2 -> FAD + Dehydrosqualene  (cytosol)
   Genes: sxy:BE24_11825